A KEGG organism pathway
Organism: Bifidobacterium animalis subsp. lactis AD011 (Prokaryotes > Bacteria > Actinomycetota > Bifidobacterium)
The steps and any description are KEGG's general ones. This genome's genes are matched to them by orthology.

Reaction sequence 1:
Step 1: D-Glucose 1-phosphate => dTDP-glucose. dTTP + D-Glucose 1-phosphate <=> Diphosphate + dTDP-glucose (R02328, EC 2.7.7.24). Catalysed by glucose-1-phosphate thymidylyltransferase: rfbA (BLA_0581).
Step 2: dTDP-glucose => dTDP-4-oxo-6-deoxy-D-glucose. dTDP-glucose <=> dTDP-4-oxo-6-deoxy-D-glucose + H2O (R06513, EC 4.2.1.46). Catalysed by dTDP-glucose 4,6-dehydratase: rfbB (BLA_0583).
Step 3: dTDP-4-oxo-6-deoxy-D-glucose <=> dTDP-4-dehydro-beta-L-rhamnose (R06514, EC 5.1.3.13). Catalysed by dTDP-4-dehydrorhamnose 3,5-epimerase/reductase: BLA_0582.
Step 4: dTDP-4-dehydro-beta-L-rhamnose => dTDP-L-rhamnose. dTDP-L-rhamnose + NADP+ <=> dTDP-4-dehydro-beta-L-rhamnose + NADPH + H+ (R02777, EC 1.1.1.133). Catalysed by dTDP-4-dehydrorhamnose 3,5-epimerase/reductase: BLA_0582.

Further reactions:
- UDP-glucose => UDP-glucuronate. UDP-glucose + H2O + 2 NAD+ <=> UDP-glucuronate + 2 NADH + 2 H+ (R00286, EC 1.1.1.22). Catalysed by UDPglucose 6-dehydrogenase: BLA_0593.
- D-Mannose 1-phosphate <=> GDP-mannose. GTP + D-Mannose 1-phosphate <=> Diphosphate + GDP-mannose (R00885, EC 2.7.7.13). Catalysed by mannose-1-phosphate guanylyltransferase: BLA_0278.
- D-Glucose 1-phosphate <=> UDP-glucose. UTP + D-Glucose 1-phosphate <=> Diphosphate + UDP-glucose (R00289, EC 2.7.7.9). Catalysed by UTP--glucose-1-phosphate uridylyltransferase: ugpA (BLA_1330).
- N-Acetyl-alpha-D-glucosamine 1-phosphate => UDP-N-acetyl-alpha-D-glucosamine. UTP + N-Acetyl-alpha-D-glucosamine 1-phosphate <=> Diphosphate + UDP-N-acetyl-alpha-D-glucosamine (R00416, EC 2.7.7.23). Catalysed by bifunctional UDP-N-acetylglucosamine pyrophosphorylase / glucosamine-1-phosphate N-acetyltransferase: glmU (BLA_1269).

Compounds on the reference map, across all species:
UDP-glucose; UDP-N-acetyl-alpha-D-glucosamine; UDP-alpha-D-galactose; D-Fructose 6-phosphate; GDP-mannose; D-Glucose 1-phosphate; CMP-N-acetylneuraminate; UDP-glucuronate; UDP-N-acetyl-D-galactosamine; N-Acetylneuraminate; D-Mannose 6-phosphate; GDP-L-fucose; CDP-glucose; UDP-D-galacturonate; D-Mannose 1-phosphate; N-Acetyl-D-mannosamine; dTDP-4-dehydro-beta-L-rhamnose; dTDP-glucose; UDP-N-acetyl-D-mannosamine; CDP-4-dehydro-6-deoxy-D-glucose; GDP-4-dehydro-6-deoxy-D-mannose; CDP-abequose; UDP-L-iduronate; GDP-6-deoxy-D-talose; GDP-6-deoxy-D-mannose; dTDP-6-deoxy-beta-L-talose; dTDP-L-rhamnose; CDP-3,6-dideoxy-D-glucose; CDP-3,6-dideoxy-D-mannose; UDP-alpha-D-galactofuranose; dTDP-4-amino-4,6-dideoxy-D-glucose; CDP-4-dehydro-3,6-dideoxy-D-glucose; dTDP-4-amino-4,6-dideoxy-D-galactose; N-Acetyl-alpha-D-glucosamine 1-phosphate; UDP-N-acetyl-2-amino-2-deoxy-D-glucuronate; UDP-2-acetamido-4-dehydro-2,6-dideoxyglucose; UDP-2-acetamido-4-amino-2,4,6-trideoxy-alpha-D-glucose; dTDP-4-acetamido-4,6-dideoxy-D-glucose; UDP-N-acetyl-D-mannosaminouronate; dTDP-D-fucose; dTDP-4-oxo-6-deoxy-D-glucose; dTDP-3-oxo-6-deoxy-D-glucose; dTDP-3-amino-3,6-dideoxy-D-glucose; UDP-N-acetyl-D-galactosaminuronic acid; CDP-4-dehydro-3,6-dideoxy-D-glucose epimer; CDP-ascarylose; UDP-2,3-diacetamido-2,3-dideoxy-alpha-D-glucuronate; UDP-2,3-diacetamido-2,3-dideoxy-alpha-D-mannuronate; UDP-2-acetamido-2,6-dideoxy-beta-L-arabino-hexos-4-ulose; dTDP-3-amino-3,6-dideoxy-alpha-D-galactopyranose; dTDP-3-dehydro-6-deoxy-alpha-D-galactopyranose; UDP-4-amino-4,6-dideoxy-N-acetyl-beta-L-altrosamine; UDP-2,4-bis(acetamido)-2,4,6-trideoxy-beta-L-altropyranose; 2,4-Bis(acetamido)-2,4,6-trideoxy-beta-L-altropyranose; Pseudaminic acid; CMP-pseudaminic acid; dTDP-3-acetamido-3,6-dideoxy-alpha-D-galactopyranose; UDP-2-acetamido-3-amino-2,3-dideoxy-alpha-D-glucuronate; UDP-2-acetamido-2-deoxy-alpha-D-ribo-hex-3-uluronate; dTDP-4-acetamido-4,6-dideoxy-alpha-D-galactose; GDP-4-dehydro-3,6-dideoxy-alpha-D-mannose; GDP-beta-L-colitose; GDP-4-amino-4,6-dideoxy-alpha-D-mannose; GDP-4-acetamido-4,6-dideoxy-alpha-D-mannose; dTDP-alpha-D-fucofuranose; UDP-2-acetamido-2,6-dideoxy-beta-L-talose; UDP-2-acetamido-2,6-dideoxy-beta-L-lyxo-4-hexulose; UDP-N-acetyl-beta-L-fucosamine; UDP-2-acetamido-2-deoxy-alpha-D-galacturonamide; UDP-2,3-dideoxy-2-acetamido-3-acetamidino-alpha-D-mannuronic acid; UDP-2-acetamido-4-(D-alanylamino)-2,4,6-trideoxy-alpha-D-glucopyranose; UDP-2-acetamido-4-(D-alanylamino)-2,4,6-trideoxy-alpha-D-mannopyranose; 2-Acetamido-4-(D-alanylamino)-2,4,6-trideoxy-D-mannopyranose; 5-N-Acetyl-7-N-(D-alanyl)-legionaminic acid; CMP-5-N-acetyl-7-N-(D-alanyl)-legionaminic acid; UDP-2,4-diacetamido-2,4,6-trideoxy-beta-L-idose; UDP-2,4-diacetamido-2,4,6-trideoxy-beta-L-gulose; 2,4-Diacetamido-2,4,6-trideoxy-beta-L-gulose; 5,7-Diacetamido-3,5,7,9-tetradeoxy-L-glycero-D-galacto-non-2-ulosonic acid; CMP-5,7-diacetamido-3,5,7,9-tetradeoxy-L-glycero-D-galacto-non-2-ulosonic acid; dTDP-3-acetamido-3,6-dideoxy-alpha-D-glucose; UDP-2-acetamido-2,6-dideoxy-beta-L-mannose; UDP-2-acetamido-2,6-dideoxy-beta-L-glucose; UDP-2-acetamido-2,6-dideoxy-alpha-D-galactose; UDP-2-acetamido-2,6-dideoxy-alpha-D-glucose; UDP-2,6-dideoxy-2-acetamidino-beta-L-galactose; UDP-4-amino-4,6-dideoxy-N-acetyl-beta-L-idosamine; GDP-N-formyl-alpha-D-perosamine; UDP-2-acetamido-4-amino-2,4,6-trideoxy-D-galactose; UDP-2-acetamido-2-deoxy-L-altruronic acid

The pathway described above: O-Antigen nucleotide sugar biosynthesis - Bifidobacterium animalis subsp. lactis AD011
KEGG pathway bla00541
Class: Metabolism > Glycan biosynthesis and metabolism

The O-antigen is a repetitive glycan polymer with a repeat unit of two to six sugar residues, and comprises the outermost and immunogenic domain of the lipopolysaccharide (map00540). Most of the sugar residues are derived from nucleotide sugars and the genes for their biosynthesis seem to be well conserved among Gram-negative bacterial species. They include UDP-sugars synthesized from Glc-1P via UDP-Glc or from GlcNAc-1P via UDP-GlcNAc, GDP-sugars synthesized from Fru-6P via GDP-Man, and dTDP-sugars and CDP-sugars synthesized from Glc-1P via dTDP-Glc and CDP-Glc, respectively. CMP-sugars are also synthesized from UDP-GlcNAc. The O-antigen nucleotide sugar biosynthesis genes often form gene clusters with glycosyltransferase genes and other processing genes such as for translocation and polymerization.

Modules complete in this genome:
- dTDP-L-Rha biosynthesis, Glc-1P => dTDP-L-Rha (M00793)

Related pathways:
- Amino sugar and nucleotide sugar metabolism
